2702.527 (emmamglass/bacterialvaginosis_interactions): D-Glutamine and D-glutamate metabolism
Organism: Gardnerella vaginalis
3 reactions and 4 genes.
The model file names no subsystems; reactions are grouped by the subsystem or pathway that their identifiers have in BiGG, VMH, KEGG or MetaCyc, so a group may be only a fragment of its pathway.
Gene identifiers with a prefix, such as gvg:HMPREF0421_20490, appear to be sequence matches in KEGG and can belong to other species.

reaction | equation | compartment | EC | gene rule | PMID
Glutamate Racemase | L-Glutamate <=> D-Glutamate | cytosol | 5.1.1.3 | gvg:HMPREF0421_20490 | -
UDP-N-acetylmuramoyl-L-alanine:D-glutamate ligase(ADP-forming) | UDP-N-acetylmuramoyl-L-alanine + ATP + D-Glutamate => UDP-N-acetylmuramoyl-L-alanyl-D-glutamate + ADP + Phosphate + H+ | cytosol | 6.3.2.9 | teh:GKE56_06805 or gvg:HMPREF0421_20472 | -
UDP-N-acetylmuramate:L-alanine ligase (ADP-forming) | ATP + L-Alanine + UDP-MurNAc => ADP + Phosphate + H+ + UDP-N-acetylmuramoyl-L-alanine | cytosol | 6.3.2.8 | gvg:HMPREF0421_20475 | -

Genes: gvg:HMPREF0421_20490, teh:GKE56_06805, gvg:HMPREF0421_20472, gvg:HMPREF0421_20475